AGORA2 Staphylococcus aureus subsp aureus MRSA177: Galactose metabolism
Organism: Staphylococcus aureus subsp aureus MRSA177
9 reactions and 8 genes.

1. 6-phospho-beta-galactosidase, EC 3.2.1.85
   H2O + Lactose 6-phosphate <=> 6-Phospho-D-galactose + D-glucose  (cytosol)

2. 6-phospho-beta-galactosidase, EC 3.2.1.85
   H2O + Lactose 6-phosphate <=> 6-Phospho-D-galactose + beta D-glucose  (cytosol)
   Genes: HMPREF9529_RS09800

3. galactose-6-phosphate isomerase, EC 5.3.1.26
   6-Phospho-D-galactose <=> D-Tagatose 6-phosphate  (cytosol)
   Genes: HMPREF9529_RS09770 or HMPREF9529_RS09775

4. Galactitol-1-phosphate dehydrogenase, EC 1.1.1.251
   Galactitol 1-phosphate + NAD+ <=> H+ + NADH + D-Tagatose 6-phosphate  (cytosol)
   Genes: HMPREF9529_RS15035

5. Galactokinase, EC 2.7.1.6
   ATP + D-Galactose => ADP + D-galactopyranose 1-phosphate + H+  (cytosol)

6. UDPglucose-Hexose-1-Phosphate Uridylyltransferase, EC 2.7.7.12
   D-galactopyranose 1-phosphate + UDPglucose <=> D-Glucose 1-phosphate + UDP-D-galactose(2-)  (cytosol)

7. UTP-Glucose-1-Phosphate Uridylyltransferase, EC 2.7.7.9
   D-Glucose 1-phosphate + H+ + UTP <=> Diphosphate + UDPglucose  (cytosol)
   Genes: HMPREF9529_RS15630

8. UDPglucose 4-Epimerase, EC 5.1.3.2
   UDPglucose <=> UDP-D-galactose(2-)  (cytosol)
   Genes: HMPREF9529_RS15335 or HMPREF9529_RS14640

9. Tagatose-bisphosphate aldolase, EC 4.1.2.40
   D-Tagatose 1,6-biphosphate <=> Dihydroxyacetone phosphate + Glyceraldehyde 3-phosphate  (cytosol)
   Genes: HMPREF9529_RS09785